SRR9205626.asm1 (Gibbons-Lab/2021_microbiome_course_data): Galactose metabolism
Organism: an organism or community that the file does not name
5 reactions and 4 genes.
The model file names no subsystems; reactions are grouped by the subsystem or pathway that their identifiers have in BiGG, VMH, KEGG or MetaCyc, so a group may be only a fragment of its pathway.

- D-Galactose 6-phosphate <-> D-Tagatose 6-phosphate in the cytosol. Galactose-6-phosphate isomerase, no gene assigned. MetaNetX MNXR99928.
- CTP + D-Tagatose 6-phosphate -> CDP + H+ + D-Tagatose 1,6-biphosphate in the cytosol. CT6PT, encoded by k141_36_128.
- D-Tagatose 6-phosphate + UTP -> H+ + D-Tagatose 1,6-biphosphate + UDP in the cytosol. UT6PT, encoded by k141_36_128.
- Beta D-Galactose -> D-Galactose in the cytosol. Aldose 1-epimerase (galactose) (EC 5.1.3.3), encoded by k141_8_26 or k141_94_3. Rhea 28675, 28676; MetaNetX MNXR99987.
- H2O + Raffinose -> D-Galactose + Sucrose in the cytosol. Raffinose galactohydrolase (EC 3.2.1.22), encoded by k141_74_147. KEGG R01103, R06070; MetaNetX MNXR103419.